One subsystem of 1950508.0 (lanl/friendlyNets), a genome-scale metabolic model of Bacteroidales bacterium UBA3742: 11 reactions and 18 genes.
The model file names no subsystems; reactions are grouped by the subsystem or pathway that their identifiers have in BiGG, VMH, KEGG or MetaCyc, so a group may be only a fragment of its pathway.

1. acetyl-CoA:3-methyl-2-oxobutanoate C-acetyltransferase (thioester-hydrolysing, carboxymethyl-forming), EC 2.3.3.13, 4.1.3.12
   H2O + Acetyl-CoA + 3-Methyl-2-oxobutanoate => 2-Isopropylmalate + CoA + H+  (cytosol)
   Genes: MDA3821383.1

2. 2-Isopropylmalate hydro-lyase, EC 4.2.1.33
   2-Isopropylmalate <=> H2O + 2-Isopropylmaleate  (cytosol)
   Genes: ((MDA3822714.1 or MDA3823048.1) and (MDA3823047.1 or MDA3822713.1 or MDA3824228.1 or MDA3824230.1)) or MDA3823047.1 or MDA3822713.1 or MDA3824228.1 or MDA3824230.1 or MDA3822714.1 or MDA3823048.1

3. 3-Isopropylmalate hydro-lyase, EC 4.2.1.33
   3-Isopropylmalate <=> 2-Isopropylmaleate + H2O  (cytosol)
   Genes: ((MDA3822714.1 or MDA3823048.1) and (MDA3823047.1 or MDA3822713.1 or MDA3824228.1 or MDA3824230.1)) or MDA3823047.1 or MDA3822713.1 or MDA3824228.1 or MDA3824230.1 or MDA3822714.1 or MDA3823048.1

4. (R)-2,3-Dihydroxy-3-methylpentanoate:NADP+ oxidoreductase (isomerizing), EC 1.1.1.86
   2,3-Dihydroxy-3-methylvalerate + NADP <=> (R)-3-Hydroxy-3-methyl-2-oxopentanoate + NADPH + H+  (cytosol)
   Genes: MDA3824013.1

5. 3-Isopropylmalate:NAD+ oxidoreductase, EC 1.1.1.85
   NAD + 3-Isopropylmalate <=> 2-isopropyl-3-oxosuccinate + NADH + H+  (cytosol)
   Genes: MDA3822196.1 or MDA3822716.1 or MDA3821971.1

6. 2-Oxo-4-methyl-3-carboxypentanoate decarboxylation
   H+ + 2-isopropyl-3-oxosuccinate => CO2 + 4MOP  (cytosol)

7. (R)-2,3-Dihydroxy-3-methylpentanoate hydro-lyase, EC 4.2.1.9
   2,3-Dihydroxy-3-methylvalerate => H2O + 3MOP  (cytosol)
   Genes: MDA3821355.1 or MDA3821848.1

8. (2R,3S)-3-methylmalate:NAD+ oxidoreductase, EC 1.1.1.85
   NADH + CO2 + 2-Oxobutyrate <=> D-erythro-3-Methylmalate + NAD  (cytosol)
   Genes: MDA3822196.1 or MDA3822716.1 or MDA3821971.1

9. (R)-2,3-Dihydroxy-3-methylbutanoate:NADP+ oxidoreductase (isomerizing), EC 1.1.1.86
   NADP + 2,3-Dihydroxy-isovalerate <=> 2-Oxo-3-hydroxyisovalerate + NADPH + H+  (cytosol)
   Genes: MDA3824013.1

10. rxn05109, EC 2.3.1.182
   H2O + Pyruvate + Acetyl-CoA => D-Citramalate + CoA + H+  (cytosol)
   Genes: MDA3822715.1

11. pyruvate:2-oxobutanoate acetaldehydetransferase (decarboxylating), EC 2.2.1.6
   Pyruvate + H+ + 2-Oxobutyrate => 2-Aceto-2-hydroxybutanoate + CO2  (cytosol)
   Genes: MDA3821356.1 or MDA3821849.1 or MDA3824011.1 or MDA3824012.1

Subsystem: Valine, leucine and isoleucine biosynthesis